Sulfur metabolism in Escherichia coli KTE140
Subsystem of AGORA2 Escherichia coli KTE140, a genome-scale metabolic model of Escherichia coli KTE140, version 2.01. It holds 14 reactions and 21 genes.

reaction | equation | compartment | EC | gene rule | PMID
ACOASL: S-Alkyl-L-cysteine S-oxide alkyl-sulfenate-lyase | S-Alkyl-L-cysteine S-oxide <=> 2-aminoacrylic acid + Alkyl sulfenate | cytosol | - | WP_001544944.1 or A1YQ_RS05045 | -
H2O2OR: thiol-containing-reductant:hydroperoxide oxidoreductase | 2 Aryl thiol + Hydroperoxide <=> H2O + alcohol + Oxidized thiol-containing reductant (R-S-S-R) | cytosol | - | WP_001068682.1 | -
MESAAOR: 2-mercaptoethanesulfonate,acetoacetate:NADP+ oxidoreductase | Acetoacetate + Coenzyme M + NADP+ <=> CO2 + NADPH + 2-(2-Oxopropylthio)ethanesulfonate | cytosol | - | WP_000537432.1 | -
MPTGPH: S-Methyl-3-phospho-1-thio-D-glycerate phosphohydrolase | H2O + S-Methyl-3-phospho-1-thio-D-glycerate <=> H+ + S-Methyl-1-thio-D-glycerate + phosphate | cytosol | - | A1YQ_RS03335 or WP_001031720.1 | -
SACALDACT: Sulfoacetaldehyde acetyltransferase | phosphate + Sulfoacetaldehyde => Acetyl phosphate + H+ + Sulfite | cytosol | 2.3.3.15 | A1YQ_RS19360 or WP_001285909.1 | -
SULRi: sulfite reductase (NADPH2) | 5 H+ + 3 NADPH + Sulfite => 3 H2O + Hydrogen sulfide + 3 NADP+ | cytosol | 1.8.1.2 | 1182720.3.3647_14.peg or 1182720.3.3648_15.peg | -
TSULST: Thiosulfate thiol sulfurtransferase | 2 Reduced glutathione + thiosulfate(2-) <=> Oxidized glutathione + Hydrogen sulfide + Sulfite | cytosol | - | WP_000144598.1 | -
THSFST: Thiosulfate Sulfurtransferase | hydrogen cyanide + thiosulfate(2-) <=> H+ + Sulfite + thiocyanate | cytosol | 2.8.1.1 | A1YQ_RS03140 | -
SADT2: Sulfate adenyltransferase | ATP + GTP + H2O + sulfate => 5-adenylyl sulfate(2-) + GDP + phosphate + Diphosphate | cytosol | 2.7.7.4 | (A1YQ_RS06270 or WP_000372392.1) and A1YQ_RS06275 | -
TAUDO: Taurine dioxygenase | 2-Oxoglutarate + O2 + Taurine => Aminoacetaldehyde + CO2 + H+ + Sulfite + Succinate | cytosol | 1.14.11.17 | A1YQ_RS19205 | -
TFMO2: FMN-dependent monooxygenase taurine | Reduced FMN + O2 + Taurine => Aminoacetaldehyde + FMN + H2O + H+ + Sulfite | cytosol | - | WP_000055959.1 or A1YQ_RS15870 | -
TGAAGST: 3-Phosphoadenylylsulfate:triglucosyl-1-O-alkyl-2-O-acylglycerol 6-sulfotransferase | alpha-D-Glucosyl-1,6-alpha-D-glucosyl-1,6-alpha-D-glucosyl-1,3-1-O- alkyl-2-O-acylglycerol + Phosphoadenosine phosphosulfate <=> 6-Sulfo-alpha-D-glucosyl-1,6-alpha-D-glucosyl-1,6-alpha-D-glucosyl- 1,3-1-O-alkyl-2-O-acylglycerol + H+ + adenosine 3,5-bismonophosphate(4-) | cytosol | - | WP_000459856.1 | -
PAAMOR: AMP,sulfite:thioredoxin-disulfide oxidoreductase(adenosine-5-phosphosulfate-forming) | H2O + Phosphoadenosine phosphosulfate + Reduced thioredoxin => AMP + 2 H+ + phosphate + Sulfite + Oxidized thioredoxin | cytosol | 1.8.4.10 | A1YQ_RS06220 and unknown gene | -
TRDRr: Thioredoxin reductase (EC 1.8.1.9) | H+ + NADPH + Oxidized thioredoxin <=> NADP+ + Reduced thioredoxin | cytosol | 1.8.1.9 | A1YQ_RS16100 | -

Genes: WP_001544944.1, A1YQ_RS05045, WP_001068682.1, WP_000537432.1, A1YQ_RS03335, WP_001031720.1, A1YQ_RS06220, A1YQ_RS19360, WP_001285909.1, A1YQ_RS06270, WP_000372392.1, A1YQ_RS06275, 1182720.3.3647_14.peg, 1182720.3.3648_15.peg, A1YQ_RS19205, WP_000055959.1, A1YQ_RS15870, WP_000459856.1, A1YQ_RS03140, A1YQ_RS16100, WP_000144598.1